De Novo Triacylglycerol Biosynthesis TG(a-21:0/a-21:0/i-17:0) (SMP0110568, PW111611)

Organism: Bos taurus
Category: Metabolic

Summary:
A triglyceride (TG, triacylglycerol, TAG, or triacylglyceride) is an ester derived from glycerol and three fatty acids. Triglycerides are the main constituents of body fat in humans and other animals, as well as vegetable fat. They are also present in the blood to enable the bidirectional transference of adipose fat and blood glucose from the liver, and are a major component of human skin oils (Wikipedia). De novo biosynthesis of triglycerides is also known as the phosphatidic acid pathway, and it is mainly associated with the liver and adipose tissue. All membrane-localized enzymes are coloured dark green in the image. First, dihydroxyacetone phosphate (or glycerone phosphate) from glycolysis is used by the cytosolic enzyme glycerol-3-phosphate dehydrogenase [NAD(+)] to synthesize sn-glycerol 3-phosphate. Second, the mitochondrial outer membrane enzyme glycerol-3-phosphate acyltransferase esterifies an acyl-group to the sn-1 position of sn-glycerol 3-phosphate to form 1-acyl-sn-glycerol 3-phosphate (lysophosphatidic acid or LPA). The next three steps are localized to the endoplasmic reticulum membrane. The enzyme 1-acyl-sn-glycerol-3-phosphate acyltransferase converts LPA into phosphatidic acid (1,2-diacyl-sn-glycerol 3-phosphate) by esterifying an acyl-group to the sn-2 position of the glycerol backbone. Next, magnesium-dependent phosphatidate phosphatase catalyzes the conversion of phosphatidic acid into diacylglycerol. Last, the enzyme diacylglycerol O-acyltransferase synthesizes triacylglycerol from diacylglycerol and a fatty acyl-CoA.

Proteins:
Glycerol-3-phosphate dehydrogenase [NAD(+)], cytoplasmic (GPD1, Q5EA88); Dihydroxyacetone phosphate acyltransferase (GNPAT, A4IF87); Lipin 1 (LPIN1, E1BPE8); Diacylglycerol O-acyltransferase 1 (DGAT1, Q8MK44); 1-acyl-sn-glycerol-3-phosphate acyltransferase alpha (AGPAT1, Q95JH2)

Metabolites:
Anteisoheneicosanoyl-CoA; Coenzyme A; DG(a-21:0/a-21:0/0:0); Dihydroxyacetone phosphate; Glycerol 3-phosphate; Hydrogen Ion; Isoheptadecanoyl-CoA; LPA(a-21:0/0:0); NAD; NADH; PA(a-21:0/a-21:0); Phosphate; TG(a-21:0/a-21:0/i-17:0); Water

Reactions:
1. NADH + Dihydroxyacetone phosphate + Hydrogen Ion => NAD + Glycerol 3-phosphate; catalysed by Glycerol-3-phosphate dehydrogenase [NAD(+)], cytoplasmic (GPD1)
2. Anteisoheneicosanoyl-CoA + Glycerol 3-phosphate => Coenzyme A + LPA(a-21:0/0:0); catalysed by Dihydroxyacetone phosphate acyltransferase (GNPAT)
3. Transport: LPA(a-21:0/0:0) [Mitochondrial Outer Membrane] => LPA(a-21:0/0:0) [Endoplasmic Reticulum Membrane]
4. Anteisoheneicosanoyl-CoA + LPA(a-21:0/0:0) => Coenzyme A + PA(a-21:0/a-21:0); catalysed by 1-acyl-sn-glycerol-3-phosphate acyltransferase alpha (AGPAT1)
5. Water + PA(a-21:0/a-21:0) => DG(a-21:0/a-21:0/0:0) + Phosphate; catalysed by Lipin 1 (LPIN1)
6. DG(a-21:0/a-21:0/0:0) + Isoheptadecanoyl-CoA => Coenzyme A + TG(a-21:0/a-21:0/i-17:0); catalysed by Diacylglycerol O-acyltransferase 1 (DGAT1)

Linked pathways:
Glycolysis via Dihydroxyacetone phosphate